742767.3 (emmamglass/ProbioticsAndWomensHealth): Glycerolipid metabolism
Organism: Dysgonomonas mossii DSM 22836
5 reactions and 11 genes.
The model file names no subsystems; reactions are grouped by the subsystem or pathway that their identifiers have in BiGG, VMH, KEGG or MetaCyc, so a group may be only a fragment of its pathway.
Identifiers like pod:PODO_29080 are KEGG genes, often of other species, which seem to stand in for this genome's matching genes.

1. Phosphatidylglycerol:Membrane-Derived-Oligosaccharide-D-Glucose Glycerophosphotransferase, EC 2.7.8.20
   Diglucosyl-diacylglycerol + Phosphatidylglycerol <-> Glycerophosphoglycoglycerolipid + 1,2-Diacyl-sn-glycerol  (cytosol)
   Genes: pod:PODO_29080 or pln:Plano_0669 or rxy:Rxyl_0854

2. UDPglucose:1,2-diacylglycerol 3-D-glucosyltransferase, EC 2.4.1.157, 2.4.1.336
   UDP-glucose + 1,2-Diacyl-sn-glycerol <-> Glcbeta1->3acyl2Gro + UDP  (cytosol)
   Genes: ocy:OSSY52_22400 or ark:D6B99_08330 or sli:Slin_3861 or mpz:Marpi_0366 or miq:B5D77_18650

3. ATP:1,2-diacylglycerol 3-phosphotransferase, EC 2.7.1.107
   ATP + 1,2-Diacyl-sn-glycerol <-> 1,2-diacyl-sn-glycerol 3-phosphate + ADP + H+  (cytosol)
   Genes: dys:G7050_12430

4. Digalactosyl-diacylglycerol galactohydrolase, EC 3.2.1.22
   2,3-Di-O-acyl-1-O-(6-O-alpha-D-galactosyl-beta-D-galactosyl)-D- glycerol + H2O <-> MGDG + alpha-D-Galactose  (cytosol)
   Genes: bcel:BcellWH2_00729

5. ATP:glycerol 3-phosphotransferase, EC 2.7.1.30
   ATP + Glycerol <-> ADP + H+ + Glycerol-3-phosphate  (cytosol)
   Genes: mbas:ALGA_3261

Genes: pod:PODO_29080, pln:Plano_0669, rxy:Rxyl_0854, bcel:BcellWH2_00729, ocy:OSSY52_22400, ark:D6B99_08330, sli:Slin_3861, mpz:Marpi_0366, miq:B5D77_18650, dys:G7050_12430, mbas:ALGA_3261